Coenzyme A Biosynthesis in Polaromonas sp. JS666
Subsystem of Polaromonas_sp._JS666_SEED_model (yw595/SEED), a genome-scale metabolic model of Polaromonas sp. JS666. It holds 10 reactions and 15 genes.

- H2O + 3-Methyl-2-oxobutanoate + 5-10-Methylenetetrahydrofolate ⇌ Tetrahydrofolate + 2-Dehydropantoate in the cytosol. 5,10-Methylenetetrahydrofolate:3-methyl-2-oxobutanoate (EC 2.1.2.11), encoded by peg.3036.
- NADP + Pantoate ⇌ NADPH + H+ + 2-Dehydropantoate in the cytosol. (R)-Pantoate:NADP+ 2-oxidoreductase (EC 1.1.1.169), encoded by (peg.1109) or (peg.1465) or (peg.3437) or (peg.3757) or (peg.4533) or (peg.5382) or (peg.5518).
- L-Aspartate + H+ → CO2 + beta-Alanine in the cytosol. L-Aspartate 1-carboxy-lyase (EC 4.1.1.15), encoded by (peg.171) or (peg.3031).
- ATP + beta-Alanine + Pantoate → PPi + AMP + PAN in the cytosol. (R)-Pantoate:beta-alanine ligase (AMP-forming) (EC 6.3.2.1), encoded by peg.3037.
- ATP + PAN ⇌ ADP + 4-phosphopantothenate in the cytosol. ATP:pantothenate 4'-phosphotransferase (EC 2.7.1.33), encoded by peg.4106.
- CTP + L-Cysteine + 4-phosphopantothenate → PPi + CMP + (R)-4'-Phosphopantothenoyl-L-cysteine in the cytosol. phosphopantothenate-cysteine ligase (EC 6.3.2.5), encoded by peg.4782.
- H+ + (R)-4'-Phosphopantothenoyl-L-cysteine → CO2 + Phosphopantetheine in the cytosol. N-[(R)-4'-Phosphopantothenoyl]-L-cysteine carboxy-lyase (EC 4.1.1.36), encoded by peg.4782.
- ATP + Phosphopantetheine ⇌ PPi + Dephospho-CoA in the cytosol. ATP:pantetheine-4'-phosphate adenylyltransferase (EC 2.7.7.3), encoded by peg.1979.
- ATP + Dephospho-CoA → ADP + CoA in the cytosol. ATP:dephospho-CoA 3'-phosphotransferase (EC 2.7.1.24), encoded by peg.3090.
- ATP + L-Cysteine + 4-phosphopantothenate → PPi + AMP + (R)-4'-Phosphopantothenoyl-L-cysteine in the cytosol. (R)-4'-Phosphopantothenate:L-cysteine ligase (EC 6.3.2.5), encoded by peg.4782.

Genes: peg.3036, peg.3090, peg.4782, peg.3037, peg.4106, peg.1979, peg.1109, peg.1465, peg.3437, peg.3757, peg.4533, peg.5382, peg.5518, peg.171, peg.3031